Cardiolipin Biosynthesis CL(12:0/i-15:0/21:0/25:0) (SMP0193984)

Organism: Homo sapiens
Category: Metabolite Pathway / Metabolic

Description
Cardiolipin (CL) is an important component of the inner mitochondrial membrane where it constitutes about 20% of the total lipid composition. It is essential for the optimal function of numerous enzymes that are involved in mitochondrial energy metabolism (Wikipedia). Cardiolipin biosynthesis occurs mainly in the mitochondria, but there also exists an alternative synthesis route for CDP-diacylglycerol that takes place in the endoplasmic reticulum. This second route may supplement this pathway. All membrane-localized enzymes are coloured dark green in the image. First, dihydroxyacetone phosphate (or glycerone phosphate) from glycolysis is used by the cytosolic enzyme glycerol-3-phosphate dehydrogenase [NAD(+)] to synthesize sn-glycerol 3-phosphate. Second, the mitochondrial outer membrane enzyme glycerol-3-phosphate acyltransferase esterifies an acyl-group to the sn-1 position of sn-glycerol 3-phosphate to form 1-acyl-sn-glycerol 3-phosphate (lysophosphatidic acid or LPA). Third, the enzyme 1-acyl-sn-glycerol-3-phosphate acyltransferase converts LPA into phosphatidic acid (PA or 1,2-diacyl-sn-glycerol 3-phosphate) by esterifying an acyl-group to the sn-2 position of the glycerol backbone. PA is then transferred to the inner mitochondrial membrane to continue cardiolipin synthesis. Fourth, magnesium-dependent phosphatidate cytidylyltransferase catalyzes the conversion of PA into CDP-diacylglycerol. Fifth, CDP-diacylglycerol--glycerol-3-phosphate 3-phosphatidyltransferase synthesizes phosphatidylglycerophosphate (PGP). Sixth, phosphatidylglycerophosphatase and protein-tyrosine phosphatase dephosphorylates PGP to form phosphatidylglycerol (PG). Last, cardiolipin synthase catalyzes the synthesis of cardiolipin by transferring a phosphatidyl group from a second CDP-diacylglycerol to PG. It requires a divalent metal cation cofactor.

References
PMID 16678169, PMID 21173190, PMID 22409430, PMID 16460752, PMID 24549054, PMID 7772607, PMID 14702039, PMID 17974005